# Cardiolipin Biosynthesis CL(8:0/12:0/i-16:0/i-17:0) (SMP0305324)

Organism: Mus musculus
Category: Metabolite Pathway / Metabolic

## Summary
Cardiolipin (CL) is an important component of the inner mitochondrial membrane where it constitutes about 20% of the total lipid composition. It is essential for the optimal function of numerous enzymes that are involved in mitochondrial energy metabolism (Wikipedia). Cardiolipin biosynthesis occurs mainly in the mitochondria, but there also exists an alternative synthesis route for CDP-diacylglycerol that takes place in the endoplasmic reticulum. This second route may supplement this pathway. All membrane-localized enzymes are coloured dark green in the image. First, dihydroxyacetone phosphate (or glycerone phosphate) from glycolysis is used by the cytosolic enzyme glycerol-3-phosphate dehydrogenase [NAD(+)] to synthesize sn-glycerol 3-phosphate. Second, the mitochondrial outer membrane enzyme glycerol-3-phosphate acyltransferase esterifies an acyl-group to the sn-1 position of sn-glycerol 3-phosphate to form 1-acyl-sn-glycerol 3-phosphate (lysophosphatidic acid or LPA). Third, the enzyme 1-acyl-sn-glycerol-3-phosphate acyltransferase converts LPA into phosphatidic acid (PA or 1,2-diacyl-sn-glycerol 3-phosphate) by esterifying an acyl-group to the sn-2 position of the glycerol backbone. PA is then transferred to the inner mitochondrial membrane to continue cardiolipin synthesis. Fourth, magnesium-dependent phosphatidate cytidylyltransferase catalyzes the conversion of PA into CDP-diacylglycerol. Fifth, CDP-diacylglycerol--glycerol-3-phosphate 3-phosphatidyltransferase synthesizes phosphatidylglycerophosphate (PGP). Sixth, phosphatidylglycerophosphatase and protein-tyrosine phosphatase dephosphorylates PGP to form phosphatidylglycerol (PG). Last, cardiolipin synthase catalyzes the synthesis of cardiolipin by transferring a phosphatidyl group from a second CDP-diacylglycerol to PG. It requires a divalent metal cation cofactor.

## References
PMID 3027100, PMID 3755721, PMID 3015943, PMID 1721057, PMID 16682971, PMID 16141072